bin.5.permissive (franciscozorrilla/metaGEM), a genome-scale metabolic model of an organism or community that the file does not name: subsystems with one or two reactions
The model file names no subsystems; reactions are grouped by the subsystem or pathway that their identifiers have in BiGG, VMH, KEGG or MetaCyc, so a group may be only a fragment of its pathway.

Aromatic Acid Breakdown
1. HPA permease (3HOXPACt2pp)
   H+ [periplasm] + 3 Hydroxyphenylacetic acid [periplasm] -> H+ [cytosol] + 3 Hydroxyphenylacetic acid [cytosol]
   Genes: NODE_256_length_2028_cov_3_176888
2. HPA monooxygenase (3HPAOX), EC 1.14.14.9
   H+ + NADH + O2 + 3 Hydroxyphenylacetic acid -> H2O + NAD+ + 3-4-Dihydroxyphenylacetate  (cytosol)

Murein Recycling
1. N-acetylglucosamine kinase (ACGAMK), EC 2.7.1.59
   N-Acetyl-D-glucosamine + ATP -> N-Acetyl-D-glucosamine 6-phosphate + ADP + H+  (cytosol)

Aminosugars metabolism
1. Phosphoacetylglucosamine mutase (ACGAMPM), EC 5.4.2.3
   N-Acetyl-D-glucosamine 6-phosphate <-> N-Acetyl-D-glucosamine 1-phosphate  (cytosol)

Nucleotides
1. Adenylate kinase (d form) (ADKd)
   DAMP + DATP <-> 2 DADP  (cytosol)
   Genes: NODE_13_length_11922_cov_2_956265

Thiamine metabolism
1. 4 amino 5 hydroxymethyl 2 methylpyrimidine synthetase (AHMMPS)
   5-amino-1-(5-phospho-D-ribosyl)imidazole + 2 H+ -> 4-Amino-5-hydroxymethyl-2-methylpyrimidine + Glycolaldehyde + Phosphate  (cytosol)

Stickland Reaction
1. D-alanine transaminase (ALATA_D), EC 2.6.1.21
   2-Oxoglutarate + D-Alanine <-> D-Glutamate + Pyruvate  (cytosol)

Ubiquinone Biosynthesis
1. S-adenosylmethione:2-demthylmenaquinone methyltransferase (menaquinone 8) (AMMQT8)
   2-Demethylmenaquinone 8 + S-Adenosyl-L-methionine + H+ -> S-Adenosyl-L-homocysteine + Menaquinol 8  (cytosol)

ARG transport
1. Arginine/ornithine antiporter (ARGORNt7)
   Ornithine [cytosol] + L-Arginine [extracellular space] <-> L-Arginine [cytosol] + Ornithine [extracellular space]

Nitrogen metabolism
1. Carbamate kinase (CBMKr), EC 2.7.2.2
   ATP + CO2 + Ammonium <-> ADP + Carbamoyl phosphate + 2 H+  (cytosol)
   Genes: NODE_121_length_4300_cov_2_748645
2. GLYCL 2 (GLYCL_2), EC 2.1.2.10
   CO2 + 5,10-Methylenetetrahydrofolate + NADH + Ammonium -> Glycine + NAD+ + 5,6,7,8-Tetrahydrofolate  (cytosol)
   Genes: NODE_207_length_2837_cov_2_718188

Cellulose Metabolism
1. Celluase (CELASE2)
   2 H2O + Cellulose (n=6 repeating units) -> 3 Cellobiose  (cytosol)
2. Cellobiose phosphorylase (CEPA), EC 2.4.1.20
   Phosphate + Cellobiose <-> D-Glucose 1-phosphate + D-Glucose  (cytosol)
   Genes: NODE_112_length_4435_cov_2_729224

Secondary transporters
1. Chorismate transport inout via proton symport (CHORt2)
   H+ [extracellular space] + Chorismate [extracellular space] <-> Chorismate [cytosol] + H+ [cytosol]

Pyrimidine metabolism
1. DCMP deaminase (DCMPDA), EC 3.5.4.12
   DCMP + H+ + H2O <-> DUMP + Ammonium  (cytosol)
   Genes: NODE_42_length_7221_cov_2_759699
2. Thymidylate synthase (FAD dependent) (TMDS3), EC 2.1.1.148
   DUMP + H+ + 5,10-Methylenetetrahydrofolate + NADPH -> DTMP + NADP+ + 5,6,7,8-Tetrahydrofolate  (cytosol)

Methane metabolism
1. Formate dehydrogenase (FDH), EC 1.2.1.2
   Formate + NAD+ -> CO2 + NADH  (cytosol)

Carbohydrates and related molecules
1. FORAMD, EC 3.5.1.49
   H2O + Formamide -> Formate + Ammonium  (cytosol)

Galactose metabolism
1. Galactose 1 phosphate uridylyltransferase (GALT), EC 2.7.7.64
   Alpha-D-Galactose 1-phosphate + H+ + UTP <-> Diphosphate + UDPgalactose  (cytosol)

Glycine, serine and threonine metabolism
1. Glycine-cleavage complex (GCCa), EC 1.4.4.2
   Glycine + H+ + Lipoylprotein -> CO2 + S Aminomethyldihydrolipoylprotein  (cytosol)
   Genes: NODE_101_length_4705_cov_3_160215

One carbon pool by folate
1. Glycine cleavage complex (GCCb), EC 2.1.2.10
   5,6,7,8-Tetrahydrofolate + S Aminomethyldihydrolipoylprotein -> 5,10-Methylenetetrahydrofolate + Ammonium + Dihydrolipolprotein  (cytosol)
   Genes: NODE_207_length_2837_cov_2_718188

Glyoxylate Metabolism
1. Glyoxalate carboligase (GLXCL), EC 4.1.1.47
   2 Glyoxylate + H+ -> 2-Hydroxy-3-oxopropanoate + CO2  (cytosol)
2. Glycerate kinase (GLYCK), EC 2.7.1.31
   ATP + (R)-Glycerate -> 3-Phospho-D-glycerate + ADP + H+  (cytosol)
   Genes: NODE_99_length_4834_cov_2_466206

Glycerolipid metabolism
1. D-Glyceraldehyde dehydrogenase (GLYALDDr), EC 1.2.1.3
   D-Glyceraldehyde + H2O + NAD+ -> (R)-Glycerate + 2 H+ + NADH  (cytosol)

Glyoxylate and dicarboxylate metabolism
1. Glycolate oxidase (GLYCTO1), EC 1.1.3.15
   Glycolate + O2 -> Glyoxylate + Hydrogen peroxide  (cytosol)

Citrate cycle (TCA cycle)
1. Isocitrate dehydrogenase (NAD) (ICDHx), EC 1.1.1.41
   Isocitrate + NAD+ <-> 2-Oxoglutarate + CO2 + NADH  (cytosol)

Terpenoid backbone biosynthesis
1. 1-hydroxy-2-methyl-2-(E)-butenyl 4-diphosphate reductase (ipdp) (IPDPS_syn), EC 1.17.1.2
   H+ + 1-hydroxy-2-methyl-2-(E)-butenyl 4-diphosphate + NADPH -> H2O + Isopentenyl diphosphate + NADP+  (cytosol)

1 2 Propanediol Catabolism
1. Methylmalonate-semialdehyde dehydrogenase (propanol) (MMSAD2), EC 1.2.1.87
   CoA + NAD+ + Propanal <-> H+ + NADH + Propanoyl-CoA  (cytosol)

NAD Metabolism
1. Nicotinate-mononucleotide adenylyltransferase (NADS2), EC 6.3.5.1
   ATP + Deamino-NAD+ + L-Glutamine + H2O -> AMP + L-Glutamate + H+ + NAD+ + Diphosphate  (cytosol)
   Genes: NODE_15_length_11397_cov_2_077411

Nicotinate and nicotinamide metabolism
1. NAPRTase (NAPRT), EC 2.4.2.11
   H+ + Nicotinate + 5-Phospho-alpha-D-ribose 1-diphosphate -> Nicotinate D-ribonucleotide + Diphosphate  (cytosol)
   Genes: NODE_159_length_3610_cov_2_465823

Biomass and maintenance functions
1. Nucleoside-triphosphatase (ATP) (NTP1), EC 3.6.4.9
   ATP + H2O -> ADP + H+ + Phosphate  (cytosol)
   Genes: NODE_194_length_3113_cov_1_877044 or NODE_3_length_17229_cov_2_789915
2. ATP maintenance requirement (ATPM), EC 3.6.1.15, 3.6.1.3, 3.6.1.5
   ATP + H2O -> ADP + H+ + Phosphate  (cytosol)
   Genes: none (spontaneous)

Arginine and proline metabolism
1. Ornithine carbamoyltransferase (OCBT), EC 2.1.3.3
   Carbamoyl phosphate + Ornithine <-> L-Citrulline + H+ + Phosphate  (cytosol)
   Genes: NODE_31_length_8253_cov_2_565138

Valine, leucine and isoleucine degradation
1. 2-oxoisovalerate dehydrogenase (acylating; 3-methyl-2-oxopentanoate) (OIVD3), EC 1.2.1.25
   (S)-3-Methyl-2-oxopentanoate + CoA + NAD+ -> CO2 + NADH + 2-Methylbutanoyl-CoA  (cytosol)

ORN transport
1. Ornithine transport via ABC system (ORNabc), EC 3.6.3.21
   ATP [cytosol] + H2O [cytosol] + Ornithine [extracellular space] -> ADP [cytosol] + H+ [cytosol] + Ornithine [cytosol] + Phosphate [cytosol]
   Genes: NODE_50_length_6936_cov_2_113210

TCA cycle
1. Pyruvate carboxylase (PC), EC 6.4.1.1
   ATP + Bicarbonate + Pyruvate -> ADP + H+ + Oxaloacetate + Phosphate  (cytosol)
   Genes: NODE_22_length_9301_cov_2_871404

Anaplerotic Reactions
1. Inorganic diphosphatase (PPA), EC 3.6.1.1
   H2O + Diphosphate -> H+ + 2 Phosphate  (cytosol)
   Genes: NODE_235_length_2522_cov_2_742602
2. Inorganic triphosphatase (PPA2), EC 3.6.1.25
   H2O + Inorganic triphosphate -> H+ + Phosphate + Diphosphate  (cytosol)
   Genes: NODE_235_length_2522_cov_2_742602

Propanoate metabolism
1. Propionyl-CoA carboxylase (PPCOAC), EC 6.4.1.3
   ATP + Bicarbonate + Propanoyl-CoA -> ADP + H+ + (S)-Methylmalonyl-CoA + Phosphate  (cytosol)

Nucleotides and nucleic acids
1. Phosphoribosylaminoimidazole synthetase (PRAIS_1), EC 6.3.3.1
   ATP + 2-(Formamido)-N1-(5-phospho-D-ribosyl)acetamidine -> ADP + 5-amino-1-(5-phospho-D-ribosyl)imidazole + H+ + Phosphate  (cytosol)

Vitamin B6 metabolism
1. Pyridoxine oxidase (PYDXNO), EC 1.4.3.5
   O2 + Pyridoxine -> Hydrogen peroxide + Pyridoxal  (cytosol)

Pentose and glucuronate interconversions
1. Ribitol transport in via proton symporter (Rbtt2)
   H+ [extracellular space] + Ribitol [extracellular space] -> H+ [cytosol] + Ribitol [cytosol]
2. Ribitol dehydrogenase (RBTDG), EC 1.1.1.56
   NAD+ + Ribitol <-> H+ + NADH + D-Ribulose  (cytosol)

Oxidoreduction of electron transfer metabolites
1. Succinyl-coA reductase (NADPH) (SSCOARy), EC 1.2.1.76
   H+ + NADPH + Succinyl-CoA <-> CoA + NADP+ + Succinic semialdehyde  (cytosol)

Photosynthesis
1. Succinate dehydrogenase (periplasm) (SUCDpp_syn)
   Succinate [cytosol] + Plastoquinone [periplasm] -> Fumarate [cytosol] + Plastoquinol [periplasm]
   Genes: NODE_143_length_3894_cov_2_737171

Cell wall biosynthesis
1. Tag O reaction for initiation of teichoic acid (TAGO)
   2 H2O + UDP-N-acetyl-D-glucosamine -> N-Acetyl-D-glucosamine + 2 H+ + Phosphate + UMP  (cytosol)

Cofactor and Prosthetic Group Metabolism
1. Hydrogen peroxide reductase (thioredoxin) (THIORDXi), EC 1.11.1.16
   Hydrogen peroxide + Reduced thioredoxin -> 2 H2O + Oxidized thioredoxin  (cytosol)
   Genes: NODE_171_length_3460_cov_2_126872